Dioxin degradation - Mesorhizobium sp. J8
KEGG pathway mesj00621
Organism: Mesorhizobium sp. J8 (Prokaryotes > Bacteria > Alphaproteobacteria > Mesorhizobium)
Derived from the reference map by orthology, which does not show that the pathway is active here.
Class: Metabolism > Xenobiotics biodegradation and metabolism

Dioxins and dioxin-like compounds, including PCDDs, PCDFs and PCBs, are persistent organic pollutants (POPs) that are resistant to environmental degradation. However, POPs can be degraded by certain microorganisms with acquisition of a novel set of enzymes, such as biphenyl degradation by Paraburkholderia xenovorans LB400 involving four novel enzymes encoded in operon-like structures. DDT, another POP, and carbazol are also known to be degraded in similar pathways.

## Reactions
* 4-Hydroxy-2-oxopentanoate => Pyruvate + Acetaldehyde. Acetaldehyde + Pyruvate <=> 4-Hydroxy-2-oxopentanoate (R00750, EC 4.1.3.39). Catalysed by 4-hydroxy 2-oxovalerate aldolase: MJ8_14720.
* 2-Hydroxymuconate <=> gamma-Oxalocrotonate (R03966, EC 5.3.2.6). Catalysed by 4-oxalocrotonate tautomerase: MJ8_14970, MJ8_22020, MJ8_59130, MJ8_62750.
